A KEGG organism pathway
Organism: Listeria monocytogenes SLCC2540 (serotype 3b) (Prokaryotes > Bacteria > Bacilli > Listeria)
Derived from the reference map by orthology, which does not show that the pathway is active here.

Reaction sequence 1 (genes listed for only part of it)
1. D-Galactose <=> alpha-D-Galactose (R10619, EC 5.1.3.3). Catalysed by aldose 1-epimerase: mro (LMOSLCC2540_2509).
2. alpha-D-Galactose => alpha-D-Galactose 1-phosphate. Reaction R01092. No gene is listed for this step.
3. alpha-D-Galactose 1-phosphate + UDP-glucose <=> UDP-alpha-D-galactose + D-Glucose 1-phosphate. Reaction R00955. No gene is listed for this step.
4. UDP-alpha-D-galactose <=> UDP-glucose. UDP-glucose <=> UDP-alpha-D-galactose (R00291, EC 5.1.3.2). Catalysed by UDP-glucose 4-epimerase: galE (LMOSLCC2540_2510).

Further reactions
* D-Tagatose 6-phosphate <=> D-Tagatose 1,6-bisphosphate. D-Tagatose 6-phosphate + ATP <=> D-Tagatose 1,6-bisphosphate + ADP (R03236, EC 2.7.1.11). Catalysed by 6-phosphofructokinase 1: pfk (LMOSLCC2540_1651).
* D-Tagatose 1,6-bisphosphate <=> Glycerone phosphate + D-Glyceraldehyde 3-phosphate (R01069, EC 4.1.2.40). Catalysed by tagatose 1,6-diphosphate aldolase: lacD (LMOSLCC2540_0544).
* D-Tagatose 6-phosphate <=> D-Tagatose 1,6-bisphosphate. CTP + D-Tagatose 6-phosphate <=> CDP + D-Tagatose 1,6-bisphosphate (R03237, EC 2.7.1.11). Catalysed by 6-phosphofructokinase 1: pfk.
* D-Tagatose 6-phosphate <=> D-Tagatose 1,6-bisphosphate. UTP + D-Tagatose 6-phosphate <=> UDP + D-Tagatose 1,6-bisphosphate (R03238, EC 2.7.1.11). Catalysed by 6-phosphofructokinase 1: pfk.
* D-Tagatose 6-phosphate <=> D-Tagatose 1,6-bisphosphate. ITP + D-Tagatose 6-phosphate <=> IDP + D-Tagatose 1,6-bisphosphate (R03239, EC 2.7.1.11). Catalysed by 6-phosphofructokinase 1: pfk.
* Galactitol => Galactitol 1-phosphate. Galactitol + Protein N(pi)-phospho-L-histidine <=> Galactitol 1-phosphate + Protein histidine (R05570, EC 2.7.1.200). Catalysed by galactitol PTS system EIIA component: LMOSLCC2540_0509, LMOSLCC2540_2193, LMOSLCC2540_2708; galactitol PTS system EIIB component: LMOSLCC2540_0513, LMOSLCC2540_2192, LMOSLCC2540_2707; galactitol PTS system EIIC component: LMOSLCC2540_0514, LMOSLCC2540_2191, LMOSLCC2540_2706.
* alpha-D-Glucose <=> alpha-D-Glucose 6-phosphate. ATP + alpha-D-Glucose <=> ADP + alpha-D-Glucose 6-phosphate (R01786, EC 2.7.1.2). Catalysed by glucokinase: glcK (LMOSLCC2540_1389).
* Sucrose => D-Glucose + D-Fructose. Sucrose + H2O <=> D-Fructose + D-Glucose (R00801, EC 3.2.1.10, 3.2.1.20). Catalysed by oligo-1,6-glucosidase: malL-1 (LMOSLCC2540_0187), malL-2 (LMOSLCC2540_0263); alpha-glucosidase: LMOSLCC2540_0186.
* D-Glucose 1-phosphate <=> UDP-glucose. UTP + D-Glucose 1-phosphate <=> Diphosphate + UDP-glucose (R00289, EC 2.7.7.9). Catalysed by UTP--glucose-1-phosphate uridylyltransferase: galU (LMOSLCC2540_1074).
* D-Glucose 1-phosphate <=> alpha-D-Glucose 6-phosphate (R00959, EC 5.4.2.2). Catalysed by phosphoglucomutase: LMOSLCC2540_2508.

Name of this pathway: Galactose metabolism - Listeria monocytogenes SLCC2540 (serotype 3b)
KEGG pathway lmot00052
Class: Metabolism > Carbohydrate metabolism
